Pathway: Cationic antimicrobial peptide (CAMP) resistance - Capnocytophaga sp. H2931
KEGG pathway capq01503
Organism: Capnocytophaga sp. H2931 (Prokaryotes > Bacteria > Bacteroidota > Capnocytophaga)
Genes are placed on KEGG's reference pathway by orthology. The organism may not use every step.
Class: Human Diseases > Drug resistance: antimicrobial

Cationic antimicrobial peptides (CAMPs) play an important role in host defense against microbial infection and are key components of the innate immune response. These are found among all classes of life ranging from prokaryotes to humans. In addition to the natural peptides, thousands of synthetic variants have been produced. CAMPs weaken the integrity of the bacterial inner and outer membranes and subsequently kill bacterial cells. On the other hand, bacteria have developed a number of mechanisms against CAMPs. These resistance mechanisms include decreased affinity to CAMPs by substitution of anionic cell surface constituents with cationic molecules; biosynthesis and crosslinking of cell envelope components; external trapping mechanisms that bind or neutralize the CAMPs by direct secretion of proteins, or the release of CAMPs binding molecules from the host cell surface; membrane efflux pumps; and production of peptidases.

[Interactions and regulation (reference wiring, genes placed by orthology)]
* CGC52_06160 [acrA] binds CGC52_04485 [tolC]/CGC52_03990 [tolC].
* CGC52_00585 [lpxA] activates KDO2-lipid A.

[Genes]
* CGC52_11020: phosphoethanolamine--lipid A transferase EptA [K03760; EC 2.7.8.43]
* CGC52_10680: N-acetylmuramoyl-L-alanine amidase [K01448; EC 3.5.1.28]
* CGC52_02770: peptidase S1 [K04771; EC 3.4.21.107]
* CGC52_02705: peptidylprolyl isomerase [K03767; EC 5.2.1.8]
* CGC52_09335: peptidylprolyl isomerase [K03767; EC 5.2.1.8]
* CGC52_00910: peptidylprolyl isomerase [K03767; EC 5.2.1.8]
* CGC52_10025: peptidylprolyl isomerase [K03767; EC 5.2.1.8]
* CGC52_06160: efflux transporter periplasmic adaptor subunit [K03585]
* CGC52_04485: TolC family protein [K12340]
* CGC52_03990: transporter [K12340]
* CGC52_00585: acyl-[acyl-carrier-protein]--UDP-N-acetylglucosamine O-acyltransferase [K00677; EC 2.3.1.129]
